Path2Models BMID000000140284: Sesquiterpenoid and triterpenoid biosynthesis
Organism: Brevundimonas subvibrioides (strain ATCC 15264 / DSM 4735 / LMG 14903 / NBRC 16000 / CB 81)
3 reactions and 1 gene.
The model assigns no subsystems; reactions are grouped by the KEGG pathway of their KEGG reaction, so a group may be only a fragment of its pathway. Arrows are two-way because the pipeline did not curate directions.

1. farnesyl-diphosphate:farnesyl-diphosphate farnesyltransferase (MNXR59177_i), EC 2.5.1.-, 2.5.1.103, 2.5.1.21, 2.5.1.96
   2 Farnesyl diphosphate <-> diphosphate(3-) + presqualene diphosphate  (intracellular)
   Genes: MetaCyc_GHJJ_2655_MONOMER

2. presqualene-diphosphate diphosphate-lyase (reducing, squalene-forming) (MNXR8602_i), EC 1.3.1.-, 1.3.1.96, 2.5.1.21
   H(+) + presqualene diphosphate + NADPH <-> diphosphate(3-) + squalene + NADP(+)  (intracellular)
   Genes: MetaCyc_GHJJ_2655_MONOMER

3. squalene,NADPH:oxygen oxidoreductase (2,3-epoxidizing) (MNXR4898_i), EC 1.14.13.132, 1.14.99.7
   H(+) + squalene + dioxygen + NADPH <-> (S)-2,3-epoxysqualene + H2O + NADP(+)  (intracellular)